One subsystem of SRR9220717.asm1 (Gibbons-Lab/2021_microbiome_course_data), a genome-scale metabolic model of an organism or community that the file does not name: 73 reactions and 3 genes.
The model file names no subsystems; reactions are grouped by the subsystem or pathway that their identifiers have in BiGG, VMH, KEGG or MetaCyc, so a group may be only a fragment of its pathway.

reaction | equation | compartment | EC | gene rule | PMID
3 Hydroxyacyl ACPCoA Transacylase | (R)-3-Hydroxyoctanoyl-[acyl-carrier protein] + Coenzyme A ⇌ Acyl carrier protein + (R)-Hydroxyoctanoyl-CoA | cytosol | - | - | -
R hydroxy acyl CoA thioesterase  C80 | (R)-Hydroxyoctanoyl-CoA + H2O → 3 hydroxyoctanoic acid + Coenzyme A + H+ | cytosol | - | k141_190_41 | -
R 3 Hydroxyacid Acyl CoA Synthetase  C80 | 3 hydroxyoctanoic acid + ATP + Coenzyme A → (R)-Hydroxyoctanoyl-CoA + AMP + Diphosphate | cytosol | - | k141_215_193 | -
3R  3 Hydroxyacyl CoANADP oxidoreductase | 3-Oxooctanoyl-CoA + H+ + Nicotinamide adenine dinucleotide phosphate - reduced ⇌ (R)-Hydroxyoctanoyl-CoA + Nicotinamide adenine dinucleotide phosphate | cytosol | 1.1.1.36 | k141_128_3 | -
R 3 Hydroxyacid Acyl CoA Synthetase  C40 | ATP + (R)-3-Hydroxybutanoate + Coenzyme A → (R)-3-Hydroxybutyryl-CoA + AMP + Diphosphate | cytosol | - | k141_215_193 | -
3 Hydroxy 4 Acetylthiobutanoyl CoA Hydrolase | 3 Hydroxy 4 acetylthiobutanyl CoA + H2O → 3 Hydroxy 4 acetylthiobutanoic acid + Coenzyme A + H+ | cytosol | - | k141_190_41 | -
3R  3 Hydroxyacyl CoANADP oxidoreductase | 3-Oxodecanoyl-CoA + H+ + Nicotinamide adenine dinucleotide phosphate - reduced ⇌ (R)-Hydroxydecanoyl-CoA + Nicotinamide adenine dinucleotide phosphate | cytosol | 1.1.1.36 | k141_128_3 | -
R hydroxy acyl CoA thioesterase  C100 | (R)-Hydroxydecanoyl-CoA + H2O → 3 hydroxydecanoic acid + Coenzyme A + H+ | cytosol | - | k141_190_41 | -
R 3 Hydroxyacid Acyl CoA Synthetase  C100 | 3 hydroxydecanoic acid + ATP + Coenzyme A → (R)-Hydroxydecanoyl-CoA + AMP + Diphosphate | cytosol | - | k141_215_193 | -
3R  3 Hydroxyacyl CoANADP oxidoreductase | 3 oxo 4Z decenoyl CoA + H+ + Nicotinamide adenine dinucleotide phosphate - reduced ⇌ 3 Hydroxy 4Z decenoyl CoA + Nicotinamide adenine dinucleotide phosphate | cytosol | - | k141_128_3 | -
3 hydroxyacyl Coa dehydratase   R  3 hydroxy  4Z  decenyl CoA | 3 Hydroxy 4Z decenoyl CoA ⇌ 2 trans 4 cis decadienoyl CoA + H2O | cytosol | - | - | -
R hydroxy phenyl acyl CoA thioesterase  C101 | 3 Hydroxy 4Z decenoyl CoA + H2O → 3 Hydroxy 4Z decenic acid + Coenzyme A + H+ | cytosol | - | k141_190_41 | -
R 3 Hydroxyacid Acyl CoA Synthetase  C101 | 3 Hydroxy 4Z decenic acid + ATP + Coenzyme A → 3 Hydroxy 4Z decenoyl CoA + AMP + Diphosphate | cytosol | - | k141_215_193 | -
R  Hydroxyacyl CoANADP oxidoreductase | 3-Oxododecanoyl-CoA + H+ + Nicotinamide adenine dinucleotide phosphate - reduced ⇌ (R)-3-Hydroxydodecanoyl-CoA + Nicotinamide adenine dinucleotide phosphate | cytosol | - | k141_128_3 | -
R hydroxy acyl CoA thioesterase  C120 | (R)-3-Hydroxydodecanoyl-CoA + H2O → 3 Hydroxydodecanoic acid + Coenzyme A + H+ | cytosol | - | k141_190_41 | -
R 3 Hydroxyacid Acyl CoA Synthetase  C120 | 3 Hydroxydodecanoic acid + ATP + Coenzyme A → (R)-3-Hydroxydodecanoyl-CoA + AMP + Diphosphate | cytosol | - | k141_215_193 | -
R  Hydroxyacyl CoANADP oxidoreductase | 3 oxo 5Z dodedecenyl CoA + H+ + Nicotinamide adenine dinucleotide phosphate - reduced ⇌ (R)-Hydroxydodecanoyl-5-en-CoA + Nicotinamide adenine dinucleotide phosphate | cytosol | - | k141_128_3 | -
R hydroxy acyl CoA thioesterase  C121 | (R)-Hydroxydodecanoyl-5-en-CoA + H2O → 3 Hydroxydodecanoic 5 en acid + Coenzyme A + H+ | cytosol | - | k141_190_41 | -
R 3 Hydroxyacid Acyl CoA Synthetase  C121 | 3 Hydroxydodecanoic 5 en acid + ATP + Coenzyme A → (R)-Hydroxydodecanoyl-5-en-CoA + AMP + Diphosphate | cytosol | - | k141_215_193 | -
R  Hydroxyacyl CoANADP oxidoreductase | 3 oxo 6Z dodedecenyl CoA + H+ + Nicotinamide adenine dinucleotide phosphate - reduced ⇌ 3 hydroxy 6Z dodedecenyl CoA + Nicotinamide adenine dinucleotide phosphate | cytosol | - | k141_128_3 | -
R hydroxy acyl CoA thioesterase  C121d6 | 3 hydroxy 6Z dodedecenyl CoA + H2O → 3 Hydroxydodecanoic 6 en acid + Coenzyme A + H+ | cytosol | - | k141_190_41 | -
R 3 Hydroxyacid Acyl CoA Synthetase  C121d6 | 3 Hydroxydodecanoic 6 en acid + ATP + Coenzyme A → 3 hydroxy 6Z dodedecenyl CoA + AMP + Diphosphate | cytosol | - | k141_215_193 | -
3R  3 Hydroxyacyl CoANADP oxidoreductase | 3-Oxotetradecanoyl-CoA + H+ + Nicotinamide adenine dinucleotide phosphate - reduced ⇌ (R)-3-hydroxytetradecanoyl-coa + Nicotinamide adenine dinucleotide phosphate | cytosol | 1.1.1.36 | k141_128_3 | -
R hydroxy acyl CoA thioesterase  C140 | (R)-3-hydroxytetradecanoyl-coa + H2O → 3 Hydroxytetradecanoic acid + Coenzyme A + H+ | cytosol | - | k141_190_41 | -
R 3 Hydroxyacid Acyl CoA Synthetase  C140 | 3 Hydroxytetradecanoic acid + ATP + Coenzyme A → (R)-3-hydroxytetradecanoyl-coa + AMP + Diphosphate | cytosol | - | k141_215_193 | -
R  Hydroxyacyl CoANADP oxidoreductase | 3 oxo 5Z tetradecenyl CoA + H+ + Nicotinamide adenine dinucleotide phosphate - reduced ⇌ 3 hydroxy 5Z tetradecenyl CoA + Nicotinamide adenine dinucleotide phosphate | cytosol | - | k141_128_3 | -
R hydroxy acyl CoA thioesterase  C141 | 3 hydroxy 5Z tetradecenyl CoA + H2O → 3 hydroxy 5Z tetradecenic acid + Coenzyme A + H+ | cytosol | - | k141_190_41 | -
R 3 Hydroxyacid Acyl CoA Synthetase  C141 | 3 hydroxy 5Z tetradecenic acid + ATP + Coenzyme A → 3 hydroxy 5Z tetradecenyl CoA + AMP + Diphosphate | cytosol | - | k141_215_193 | -
R  Hydroxyacyl CoANADP oxidoreductase | 3 oxo 7Z tetradecenyl CoA + H+ + Nicotinamide adenine dinucleotide phosphate - reduced ⇌ (R)-3-hydroxy-cis-myristol-7-eoyl-CoA + Nicotinamide adenine dinucleotide phosphate | cytosol | - | k141_128_3 | -
R hydroxy acyl CoA thioesterase  C141 | (R)-3-hydroxy-cis-myristol-7-eoyl-CoA + H2O → 3 hydroxy cis myristol 7 en + Coenzyme A + H+ | cytosol | - | k141_190_41 | -
R 3 Hydroxyacid Acyl CoA Synthetase  C141 | 3 hydroxy cis myristol 7 en + ATP + Coenzyme A → (R)-3-hydroxy-cis-myristol-7-eoyl-CoA + AMP + Diphosphate | cytosol | - | k141_215_193 | -
R  Hydroxyacyl CoANADP oxidoreductase | 3 oxo 5Z 8Z tetradec dienyl CoA + H+ + Nicotinamide adenine dinucleotide phosphate - reduced ⇌ 3 hydroxy 5Z 8Z tetradecedienyl CoA + Nicotinamide adenine dinucleotide phosphate | cytosol | - | k141_128_3 | -
R hydroxy acyl CoA thioesterase  C142 | 3 hydroxy 5Z 8Z tetradecedienyl CoA + H2O → 3 hydroxy 5Z 8Z tetradecedienic acid + Coenzyme A + H+ | cytosol | - | k141_190_41 | -
R 3 Hydroxyacid Acyl CoA Synthetase  C142 | 3 hydroxy 5Z 8Z tetradecedienic acid + ATP + Coenzyme A → 3 hydroxy 5Z 8Z tetradecedienyl CoA + AMP + Diphosphate | cytosol | - | k141_215_193 | -
3R  3 Hydroxyacyl CoANADP oxidoreductase | 3-Oxohexanoyl-CoA + H+ + Nicotinamide adenine dinucleotide phosphate - reduced ⇌ (R)-Hydroxyhexanoyl-CoA + Nicotinamide adenine dinucleotide phosphate | cytosol | 1.1.1.36 | k141_128_3 | -
R hydroxy acyl CoA thioesterase  C60 | (R)-Hydroxyhexanoyl-CoA + H2O → 3 hydroxyhexanoic acid + Coenzyme A + H+ | cytosol | - | k141_190_41 | -
R 3 Hydroxyacid Acyl CoA Synthetase  C60 | 3 hydroxyhexanoic acid + ATP + Coenzyme A → (R)-Hydroxyhexanoyl-CoA + AMP + Diphosphate | cytosol | - | k141_215_193 | -
3R  3 Hydroxyacyl CoANADP oxidoreductase | 3 oxoheptanoyl CoA + H+ + Nicotinamide adenine dinucleotide phosphate - reduced ⇌ 3 Hydroxyheptanoyl CoA + Nicotinamide adenine dinucleotide phosphate | cytosol | - | k141_128_3 | -
R hydroxy acyl CoA thioesterase  C70 | 3 Hydroxyheptanoyl CoA + H2O → 3 hydroxyheptanoic acid + Coenzyme A + H+ | cytosol | - | k141_190_41 | -
R 3 Hydroxyacid Acyl CoA Synthetase  C70 | 3 hydroxyheptanoic acid + ATP + Coenzyme A → 3 Hydroxyheptanoyl CoA + AMP + Diphosphate | cytosol | - | k141_215_193 | -
3R  3 Hydroxyacyl CoANADP oxidoreductase | 3 Oxononanoyl CoA + H+ + Nicotinamide adenine dinucleotide phosphate - reduced ⇌ 3 Hydroxynonanoyl CoA + Nicotinamide adenine dinucleotide phosphate | cytosol | - | k141_128_3 | -
R hydroxy acyl CoA thioesterase  C90 | 3 Hydroxynonanoyl CoA + H2O → 3 hydroxynonanoic acid + Coenzyme A + H+ | cytosol | - | k141_190_41 | -
R 3 Hydroxyacid Acyl CoA Synthetase  C90 | 3 hydroxynonanoic acid + ATP + Coenzyme A → 3 Hydroxynonanoyl CoA + AMP + Diphosphate | cytosol | - | k141_215_193 | -
R  Hydroxyacyl CoANADP oxidoreductase | 3 Oxophenyldecanoyl CoA + H+ + Nicotinamide adenine dinucleotide phosphate - reduced ⇌ 3 Hydroxyphenyldecanoyl CoA + Nicotinamide adenine dinucleotide phosphate | cytosol | - | k141_128_3 | -
R hydroxy phenyl acyl CoA thioesterase  Phenyl C100 | 3 Hydroxyphenyldecanoyl CoA + H2O → 3 Hydroxy 10 phenyldecanoic acid + Coenzyme A + H+ | cytosol | - | k141_190_41 | -
R 3 Hydroxyacid Acyl CoA Synthetase  Phenyl C100 | 3 Hydroxy 10 phenyldecanoic acid + ATP + Coenzyme A → 3 Hydroxyphenyldecanoyl CoA + AMP + Diphosphate | cytosol | - | k141_215_193 | -
R  Hydroxyacyl CoANADP oxidoreductase | 3 Oxophenylbutanoyl CoA + H+ + Nicotinamide adenine dinucleotide phosphate - reduced ⇌ 3 Hydroxyphenylbutanoyl CoA + Nicotinamide adenine dinucleotide phosphate | cytosol | - | k141_128_3 | -
R hydroxy phenyl acyl CoA thioesterase  Phenyl C40 | 3 Hydroxyphenylbutanoyl CoA + H2O → 3 Hydroxyphenylbutanoic acid + Coenzyme A + H+ | cytosol | - | k141_190_41 | -
R 3 Hydroxyacid Acyl CoA Synthetase  Phenyl C40 | 3 Hydroxyphenylbutanoic acid + ATP + Coenzyme A → 3 Hydroxyphenylbutanoyl CoA + AMP + Diphosphate | cytosol | - | k141_215_193 | -
R  Hydroxyacyl CoANADP oxidoreductase | 3 Oxophenylpentanoyl CoA + H+ + Nicotinamide adenine dinucleotide phosphate - reduced ⇌ 3 Hydroxyphenylpentanoyl CoA + Nicotinamide adenine dinucleotide phosphate | cytosol | - | k141_128_3 | -
R hydroxy phenyl acyl CoA thioesterase  Phenyl C50 | 3 Hydroxyphenylpentanoyl CoA + H2O → 3 Hydroxy 5 phenylpentanoic acic + Coenzyme A + H+ | cytosol | - | k141_190_41 | -
R 3 Hydroxyacid Acyl CoA Synthetase  Phenyl C50 | 3 Hydroxy 5 phenylpentanoic acic + ATP + Coenzyme A → 3 Hydroxyphenylpentanoyl CoA + AMP + Diphosphate | cytosol | - | k141_215_193 | -
R  Hydroxyacyl CoANADP oxidoreductase | 3 Oxophenylhexanoyl CoA + H+ + Nicotinamide adenine dinucleotide phosphate - reduced ⇌ 3 Hydroxyphenylhexanoyl CoA + Nicotinamide adenine dinucleotide phosphate | cytosol | - | k141_128_3 | -
R hydroxy phenyl acyl CoA thioesterase  Phenyl C60 | 3 Hydroxyphenylhexanoyl CoA + H2O → 3 Hydroxy 6 phenylhexanoic acid + Coenzyme A + H+ | cytosol | - | k141_190_41 | -
R 3 Hydroxyacid Acyl CoA Synthetase  Phenyl C60 | 3 Hydroxy 6 phenylhexanoic acid + ATP + Coenzyme A → 3 Hydroxyphenylhexanoyl CoA + AMP + Diphosphate | cytosol | - | k141_215_193 | -
R  Hydroxyacyl CoANADP oxidoreductase | 3 Oxophenylheptanoyl CoA + H+ + Nicotinamide adenine dinucleotide phosphate - reduced ⇌ 3 Hydroxyphenylheptanoyl CoA + Nicotinamide adenine dinucleotide phosphate | cytosol | - | k141_128_3 | -
R hydroxy phenyl acyl CoA thioesterase  Phenyl C70 | 3 Hydroxyphenylheptanoyl CoA + H2O → 3 Hydroxy 7 phenylheptanoic acid + Coenzyme A + H+ | cytosol | - | k141_190_41 | -
R 3 Hydroxyacid Acyl CoA Synthetase  Phenyl C70 | 3 Hydroxy 7 phenylheptanoic acid + ATP + Coenzyme A → 3 Hydroxyphenylheptanoyl CoA + AMP + Diphosphate | cytosol | - | k141_215_193 | -
R  Hydroxyacyl CoANADP oxidoreductase | 3 Oxophenyloctanoyl CoA + H+ + Nicotinamide adenine dinucleotide phosphate - reduced ⇌ 3 Hydroxyphenyloctanoyl CoA + Nicotinamide adenine dinucleotide phosphate | cytosol | - | k141_128_3 | -
R hydroxy phenyl acyl CoA thioesterase  Phenyl C80 | 3 Hydroxyphenyloctanoyl CoA + H2O → 3 Hydroxy 8 phenyloctanoic acid + Coenzyme A + H+ | cytosol | - | k141_190_41 | -
R 3 Hydroxyacid Acyl CoA Synthetase  Phenyl C80 | 3 Hydroxy 8 phenyloctanoic acid + ATP + Coenzyme A → 3 Hydroxyphenyloctanoyl CoA + AMP + Diphosphate | cytosol | - | k141_215_193 | -
R  Hydroxyacyl CoANADP oxidoreductase | 3 Oxophenylnonanoyl CoA + H+ + Nicotinamide adenine dinucleotide phosphate - reduced ⇌ 3 Hydroxyphenylnonanoyl CoA + Nicotinamide adenine dinucleotide phosphate | cytosol | - | k141_128_3 | -
R hydroxy phenyl acyl CoA thioesterase  Phenyl C90 | 3 Hydroxyphenylnonanoyl CoA + H2O → 3 Hydroxy 9 phenylnonanoic acid + Coenzyme A + H+ | cytosol | - | k141_190_41 | -
R 3 Hydroxyacid Acyl CoA Synthetase  Phenyl C90 | 3 Hydroxy 9 phenylnonanoic acid + ATP + Coenzyme A → 3 Hydroxyphenylnonanoyl CoA + AMP + Diphosphate | cytosol | - | k141_215_193 | -
R  Hydroxyacyl CoANADP oxidoreductase | 3 Oxo 6 acetylthiohexanoyl CoA + H+ + Nicotinamide adenine dinucleotide phosphate - reduced ⇌ 3 Hydroxy 6 acetylthiohexanoyl CoA + Nicotinamide adenine dinucleotide phosphate | cytosol | - | k141_128_3 | -
R hydroxy acetylthio acyl CoA thioesterase  Acetylthio C60 | 3 Hydroxy 6 acetylthiohexanoyl CoA + H2O → 3 Hydroxy 6acetylthiohexanoic acid + Coenzyme A + H+ | cytosol | - | k141_190_41 | -
R 3 Hydroxyacid Acyl CoA Synthetase  Acetylthio C60 | 3 Hydroxy 6acetylthiohexanoic acid + ATP + Coenzyme A → 3 Hydroxy 6 acetylthiohexanoyl CoA + AMP + Diphosphate | cytosol | - | k141_215_193 | -
R 3 Hydroxyacid Acyl CoA Synthetase  C160 | 3 Hydroxyhexadecanoic acid + ATP + Coenzyme A → 3 Hydroxyhexadecanoyl CoA + AMP + Diphosphate | cytosol | - | k141_215_193 | -
R hydroxy acyl CoA thioesterase  C160 | 3 Hydroxyhexadecanoyl CoA + H2O → 3 Hydroxyhexadecanoic acid + Coenzyme A + H+ | cytosol | - | k141_190_41 | -
R 3 Hydroxyacid Acyl CoA Synthetase  C50 | 3 Hydroxypentanoic acid + ATP + Coenzyme A → 3 Hydroxpypentoyl CoA + AMP + Diphosphate | cytosol | - | k141_215_193 | -
R hydroxy acyl CoA thioesterase  C50 | 3 Hydroxpypentoyl CoA + H2O → 3 Hydroxypentanoic acid + Coenzyme A + H+ | cytosol | - | k141_190_41 | -
R 3 Hydroxyacid Acyl CoA Synthetase  Acetylthio C40 | 3 Hydroxy 4 acetylthiobutanoic acid + ATP + Coenzyme A → 3 Hydroxy 4 acetylthiobutanyl CoA + AMP + Diphosphate | cytosol | - | k141_215_193 | -
R hydroxy acetylthio acyl CoA thioesterase  Acetylthio C40 | 3 Hydroxy 4 acetylthiobutanyl CoA + H2O → 3 Hydroxy 4 acetylthiobutanoic acid + Coenzyme A + H+ | cytosol | - | k141_190_41 | -

Subsystem: PHAs Metabolism